Other glycan degradation - Listeria monocytogenes La111 (serotype 1/2a)
KEGG pathway lmoe00511
Organism: Listeria monocytogenes La111 (serotype 1/2a) (Prokaryotes > Bacteria > Bacilli > Listeria)
Genes are placed on KEGG's reference pathway by orthology. The organism may not use every step.
Class: Metabolism > Glycan biosynthesis and metabolism

Genes
BN418_2417: Putative mannosylglycerate hydrolase [K01191; EC 3.2.1.24]
BN418_3235: Mannosylglycerate hydrolase [K01191; EC 3.2.1.24]
